Path2Models BMID000000142604: Glutathione metabolism
Organism: Halobacillus halophilus (strain ATCC 35676 / DSM 2266 / JCM 20832 / NBRC 102448/ NCIMB 2269)
8 reactions and 6 genes.
The model assigns no subsystems; reactions are grouped by the KEGG pathway of their KEGG reaction, so a group may be only a fragment of its pathway. Arrows are two-way because the pipeline did not curate directions.

reaction | equation | compartment | EC | gene rule | PMID
MNXR2793_i: 6-phospho-D-gluconate:NADP+ 2-oxidoreductase (decarboxylating) | CO(2) + D-ribulose 5-phosphate(2-) + NADPH ⇌ 6-phosphonatooxy-D-gluconate + NADP(+) | intracellular | 1.1.1.-, 1.1.1.44 | HBHAL_4511 | -
MNXR31729_i: Isocitrate:NADP+ oxidoreductase (decarboxylating) | CO(2) + 2-oxoglutarate + NADPH ⇌ NADP(+) + isocitrate(3-) | intracellular | 1.1.1.42 | HBHAL_3758 | -
MNXR4895_i: S-adenosylmethioninamine:spermidine 3-aminopropyltransferase | H(+) + 5'-S-methyl-5'-thioadenosine + spermine(4+) ⇌ spermidine(3+) + S-adenosylmethioninaminium | intracellular | 2.5.1.16, 2.5.1.22 | HBHAL_3775 or HBHAL_4650 | -
MNXR4892_i: S-adenosylmethioninamine:putrescine 3-aminopropyltransferase | H(+) + spermidine(3+) + 5'-S-methyl-5'-thioadenosine ⇌ putrescine + S-adenosylmethioninaminium | intracellular | 2.5.1.16 | HBHAL_3775 or HBHAL_4650 | -
MNXR60752_i: S-adenosylmethioninamine:cadaverine 3-aminopropyltransferase | H(+) + 5'-S-methyl-5'-thioadenosine + aminopropylcadaverine ⇌ S-adenosylmethioninaminium + cadaverine | intracellular | 2.5.1.16 | HBHAL_3775 or HBHAL_4650 | -
MNXR48635_i: (5-Glutamyl)-peptide:amino-acid 5-glutamyltransferase | H2O + R-S-Glutathione ⇌ H(+) + R-S-Cysteinylglycine + L-glutamate | intracellular | 2.3.2.2 | HBHAL_1775 or HBHAL_4230 | -
MNXR31648_i: glutathione gamma-glutamylaminopeptidase | H2O + glutathione ⇌ L-cysteinylglycine + L-glutamate | intracellular | 2.3.2.2, 3.4.11.4, 3.4.19.13 | HBHAL_1775 or HBHAL_4230 | -
MNXR54737_i: glutathione:L-amino-acid 5-glutamyltransferase | H(+) + an L-amino acid + glutathione ⇌ 5-L-glutamyl amino acid + L-cysteinylglycine | intracellular | 2.3.2.2 | HBHAL_1775 or HBHAL_4230 | -